Pathway: Riboflavin metabolism - Mycobacterium tuberculosis variant bovis BCG Korea 1168P
KEGG pathway mbk00740
Organism: Mycobacterium tuberculosis variant bovis BCG Korea 1168P (Prokaryotes > Bacteria > Actinomycetota > Mycobacterium)
Projected from a reference pathway through KEGG orthologs, so not all of it need apply to this organism.
Class: Metabolism > Metabolism of cofactors and vitamins

[Riboflavin biosynthesis, plants and bacteria, GTP => riboflavin/FMN/FAD (module M00125, partly present)]
1. GTP => 2,5-Diamino-6-(5-phospho-D-ribosylamino)pyrimidin-4(3H)-one. GTP + 4 H2O <=> Formate + 2,5-Diamino-6-(5-phospho-D-ribosylamino)pyrimidin-4(3H)-one + 2 Orthophosphate (R00425, EC 3.5.4.25). Catalysed by 3,4-dihydroxy 2-butanone 4-phosphate synthase / GTP cyclohydrolase II: K60_015180, K60_020320.
2. 2,5-Diamino-6-(5-phospho-D-ribosylamino)pyrimidin-4(3H)-one => 5-Amino-6-(5'-phosphoribosylamino)uracil. 2,5-Diamino-6-(5-phospho-D-ribosylamino)pyrimidin-4(3H)-one + H2O <=> 5-Amino-6-(5'-phosphoribosylamino)uracil + Ammonia (R03459, EC 3.5.4.26). Catalysed by diaminohydroxyphosphoribosylaminopyrimidine deaminase / 5-amino-6-(5-phosphoribosylamino)uracil reductase: K60_015120.
3. 5-Amino-6-(5'-phosphoribosylamino)uracil => 5-Amino-6-(5'-phospho-D-ribitylamino)uracil. 5-Amino-6-(5'-phospho-D-ribitylamino)uracil + NADP+ <=> 5-Amino-6-(5'-phosphoribosylamino)uracil + NADPH + H+ (R03458, EC 1.1.1.193). Catalysed by diaminohydroxyphosphoribosylaminopyrimidine deaminase / 5-amino-6-(5-phosphoribosylamino)uracil reductase: K60_015120.
4. 5-Amino-6-(5'-phospho-D-ribitylamino)uracil => 5-Amino-6-(1-D-ribitylamino)uracil. Reaction R07280. No gene is listed for this step.
5. New starting compound: D-Ribulose 5-phosphate => L-3,4-Dihydroxybutan-2-one 4-phosphate. D-Ribulose 5-phosphate <=> L-3,4-Dihydroxybutan-2-one 4-phosphate + Formate (R07281, EC 4.1.99.12). Catalysed by 3,4-dihydroxy 2-butanone 4-phosphate synthase / GTP cyclohydrolase II: K60_015180, K60_020320.
6. 5-Amino-6-(1-D-ribitylamino)uracil + L-3,4-Dihydroxybutan-2-one 4-phosphate => 6,7-Dimethyl-8-(D-ribityl)lumazine. 5-Amino-6-(1-D-ribitylamino)uracil + L-3,4-Dihydroxybutan-2-one 4-phosphate <=> 6,7-Dimethyl-8-(D-ribityl)lumazine + 2 H2O + Orthophosphate (R04457, EC 2.5.1.78). Catalysed by 6,7-dimethyl-8-ribityllumazine synthase: K60_015190.
7. 6,7-Dimethyl-8-(D-ribityl)lumazine => Riboflavin. 2 6,7-Dimethyl-8-(D-ribityl)lumazine <=> Riboflavin + 5-Amino-6-(1-D-ribitylamino)uracil (R00066, EC 2.5.1.9). Catalysed by riboflavin synthase: K60_015150.
8. Riboflavin => FMN. ATP + Riboflavin <=> ADP + FMN (R00549, EC 2.7.1.26). Catalysed by riboflavin kinase / FMN adenylyltransferase: K60_028830.
9. FMN => FAD. ATP + FMN <=> Diphosphate + FAD (R00161, EC 2.7.7.2). Catalysed by riboflavin kinase / FMN adenylyltransferase: K60_028830.

[Further reactions]
* Reduced FMN => Dimethylbenzimidazole. Reduced FMN + Oxygen <=> Dimethylbenzimidazole + D-Erythrose 4-phosphate + H2O (R09083, EC 1.13.11.79). Catalysed by 5,6-dimethylbenzimidazole synthase: K60_003270.

[Compounds on the reference map, across all species]
FAD; GTP; FMN; D-Ribulose 5-phosphate; Dimethylallyl diphosphate; Riboflavin; Ribitol; Reduced riboflavin; 5-Amino-6-(5'-phosphoribosylamino)uracil; 2,5-Diamino-6-(5-phospho-D-ribosylamino)pyrimidin-4(3H)-one; FADH2; Prenol; Lumichrome; Reduced FMN; Dimethylbenzimidazole; 6,7-Dimethyl-8-(D-ribityl)lumazine; 5-Amino-6-(5'-phospho-D-ribitylamino)uracil; 5-Amino-6-(1-D-ribitylamino)uracil; 7-Hydroxy-6-methyl-8-ribityllumazine; L-3,4-Dihydroxybutan-2-one 4-phosphate; 2-Amino-5-formylamino-6-(5-phospho-D-ribosylamino)pyrimidin-4(3H)-one; 2,5-Diamino-6-(5-phospho-D-ribitylamino)pyrimidin-4(3H)-one; Dimethylallyl phosphate; Prenylated FMNH2

[Related pathways]
* Pentose phosphate pathway; Pentose and glucuronate interconversions; Purine metabolism; Porphyrin metabolism; Terpenoid backbone biosynthesis
